A KEGG organism pathway
Organism: Devosia sp. MC521 (Prokaryotes > Bacteria > Alphaproteobacteria > Devosia)
Derived from the reference map by orthology, which does not show that the pathway is active here.

Reaction sequence 1 (genes listed for only part of it)
Step 1: Tetrahydrofolate <=> 5,10-Methylenetetrahydrofolate. 5,10-Methylenetetrahydrofolate + Glycine + H2O <=> Tetrahydrofolate + L-Serine (R00945, EC 2.1.2.1). Catalysed by glycine hydroxymethyltransferase: H4N61_05950.
Step 2: 5,10-Methylenetetrahydrofolate <=> 5,10-Methenyltetrahydrofolate. 5,10-Methylenetetrahydrofolate + NADP+ <=> 5,10-Methenyltetrahydrofolate + NADPH (R01220, EC 1.5.1.5). Catalysed by methylenetetrahydrofolate dehydrogenase (NADP+) / methenyltetrahydrofolate cyclohydrolase: folD (H4N61_08225).
Step 3: 5,10-Methenyltetrahydrofolate <=> 10-Formyltetrahydrofolate. 5,10-Methenyltetrahydrofolate + H2O <=> 10-Formyltetrahydrofolate + H+ (R01655, EC 3.5.4.9). Catalysed by methylenetetrahydrofolate dehydrogenase (NADP+) / methenyltetrahydrofolate cyclohydrolase: folD.
Step 4: 10-Formyltetrahydrofolate <=> Tetrahydrofolate. Reaction R00943. No gene is listed for this step.

Reaction sequence 2 (genes listed for only part of it)
Step 1: L-Methionine => S-Adenosyl-L-methionine. Orthophosphate + Diphosphate + S-Adenosyl-L-methionine <=> ATP + L-Methionine + H2O (R00177, EC 2.5.1.6). Catalysed by S-adenosylmethionine synthetase: H4N61_17970.
Step 2: S-Adenosyl-L-methionine => S-Adenosyl-L-homocysteine. Reaction R04858. No gene is listed for this step.
Step 3: S-Adenosyl-L-homocysteine => L-Homocysteine. S-Adenosyl-L-homocysteine + H2O <=> Adenosine + L-Homocysteine (R00192, EC 3.13.2.1). Catalysed by adenosylhomocysteinase: H4N61_00855.
Step 4: L-Serine + L-Homocysteine => L-Cystathionine. Reaction R01290. No gene is listed for this step.

Further reactions
5-Methyltetrahydrofolate <=> Tetrahydrofolate. 5-Methyltetrahydrofolate + L-Homocysteine <=> Tetrahydrofolate + L-Methionine (R00946, EC 2.1.1.13). Catalysed by 5-methyltetrahydrofolate--homocysteine methyltransferase: metH (H4N61_07980).
Tetrahydrofolate <=> 5,10-Methylenetetrahydrofolate. [Protein]-S8-aminomethyldihydrolipoyllysine + Tetrahydrofolate <=> Dihydrolipoylprotein + 5,10-Methylenetetrahydrofolate + Ammonia (R04125, EC 2.1.2.10). Catalysed by glycine cleavage system T protein (aminomethyltransferase): gcvT (H4N61_02435).
5,10-Methylenetetrahydrofolate <=> Dihydrofolate. dUMP + 5,10-Methylenetetrahydrofolate <=> Dihydrofolate + dTMP (R02101, EC 2.1.1.45). Catalysed by thymidylate synthase: H4N61_11745.
Dihydrofolate <=> Tetrahydrofolate. Tetrahydrofolate + NAD+ <=> Dihydrofolate + NADH + H+ (R00936, EC 1.5.1.3). Catalysed by dihydrofolate reductase: H4N61_11725.
Dihydrofolate <=> Tetrahydrofolate. Tetrahydrofolate + NADP+ <=> Dihydrofolate + NADPH + H+ (R00939, EC 1.5.1.3). Catalysed by dihydrofolate reductase: H4N61_11725.
5,10-Methylenetetrahydrofolate => 5-Methyltetrahydrofolate. 5-Methyltetrahydrofolate + NAD+ <=> 5,10-Methylenetetrahydrofolate + NADH + H+ (R07168, EC 1.5.1.54). Catalysed by methylenetetrahydrofolate reductase (NADH): metF (H4N61_11930).
5,10-Methenyltetrahydrofolate => Folinic acid. Folinic acid <=> 5,10-Methenyltetrahydrofolate + H2O (R02300, EC 2.1.2.10). Catalysed by glycine cleavage system T protein (aminomethyltransferase): gcvT.
Folinic acid => 5,10-Methenyltetrahydrofolate. ATP + Folinic acid + H+ <=> ADP + Orthophosphate + 5,10-Methenyltetrahydrofolate (R02301, EC 6.3.3.2). Catalysed by 5-formyltetrahydrofolate cyclo-ligase: H4N61_13945.
5,10-Methenyltetrahydrofolate => Tetrahydrofolate. 5'-Phosphoribosylglycinamide + 5,10-Methenyltetrahydrofolate + H2O <=> 5'-Phosphoribosyl-N-formylglycinamide + Tetrahydrofolate (R04326, EC 2.1.2.2). Catalysed by phosphoribosylglycinamide formyltransferase 1: H4N61_08340.
10-Formyltetrahydrofolate => Tetrahydrofolate. 10-Formyltetrahydrofolate + H2O <=> Formate + Tetrahydrofolate (R00944, EC 3.5.1.10). Catalysed by formyltetrahydrofolate deformylase: purU (H4N61_16050).
10-Formyltetrahydrofolate <=> Tetrahydrofolate. 10-Formyltetrahydrofolate + 5'-Phosphoribosylglycinamide <=> Tetrahydrofolate + 5'-Phosphoribosyl-N-formylglycinamide (R04325, EC 2.1.2.2). Catalysed by phosphoribosylglycinamide formyltransferase 1: H4N61_08340.
10-Formyltetrahydrofolate <=> Tetrahydrofolate. 10-Formyltetrahydrofolate + 1-(5'-Phosphoribosyl)-5-amino-4-imidazolecarboxamide <=> Tetrahydrofolate + 1-(5'-Phosphoribosyl)-5-formamido-4-imidazolecarboxamide (R04560, EC 2.1.2.3). Catalysed by phosphoribosylaminoimidazolecarboxamide formyltransferase / IMP cyclohydrolase: purH (H4N61_16740).
Folate => Tetrahydrofolate. Tetrahydrofolate + 2 NAD+ <=> Folate + 2 NADH + 2 H+ (R00937, EC 1.5.1.3). Catalysed by dihydrofolate reductase: H4N61_11725.
Folate => Tetrahydrofolate. Tetrahydrofolate + 2 NADP+ <=> Folate + 2 NADPH + 2 H+ (R00940, EC 1.5.1.3). Catalysed by dihydrofolate reductase: H4N61_11725.
Folate <=> Dihydrofolate. Dihydrofolate + NAD+ <=> Folate + NADH + H+ (R02235, EC 1.5.1.3). Catalysed by dihydrofolate reductase: H4N61_11725.
Folate <=> Dihydrofolate. Dihydrofolate + NADP+ <=> Folate + NADPH + H+ (R02236, EC 1.5.1.3). Catalysed by dihydrofolate reductase: H4N61_11725.

Other genes on the map
gcvPA (H4N61_02425): aminomethyl-transferring glycine dehydrogenase subunit GcvPA [K00282; EC 1.4.4.2]
gcvPB (H4N61_02420): aminomethyl-transferring glycine dehydrogenase subunit GcvPB [K00283; EC 1.4.4.2]
lpdA (H4N61_08260): dihydrolipoyl dehydrogenase [K00382; EC 1.8.1.4]
H4N61_13435: dihydrolipoyl dehydrogenase [K00382; EC 1.8.1.4]
gcvH (H4N61_02430): glycine cleavage system protein GcvH [K02437]

Name of this pathway: One carbon pool by folate - Devosia sp. MC521
KEGG pathway devo00670
Class: Metabolism > Metabolism of cofactors and vitamins

Modules complete in this genome
Glycine cleavage system (M00621)
